Folate biosynthesis in Synechococcus sp. KORDI-49
Subsystem of KBase model GCF_000737575.1, a genome-scale metabolic model of Synechococcus sp. KORDI-49. It holds 16 reactions and 19 genes.
The model file names no subsystems; reactions are grouped by the subsystem or pathway that their identifiers have in BiGG, VMH, KEGG or MetaCyc, so a group may be only a fragment of its pathway.

1. Tetrahydrobiopterin:NADP+ oxidoreductase, EC 1.1.1.153
   NADP + Tetrahydrobiopterin <-> NADPH + H+ + 6-Lactoyl-5,6,7,8-tetrahydropterin  (cytosol)
   Genes: KR49_RS11805

2. 6-Lactoyl-5,6,7,8-tetrahydropterin:NADP+ 2'-oxidoreductase, EC 1.1.1.153, 1.1.1.220
   NADP + 6-Lactoyl-5,6,7,8-tetrahydropterin <-> NADPH + H+ + 6-Pyruvoyltetrahydropterin  (cytosol)
   Genes: KR49_RS11805

3. 2-amino-4-hydroxy-6-(erythro-1,2,3-trihydroxypropyl) dihydropteridine triphosphate lyase, EC 4.2.3.12
   7,8-Dihydroneopterin 3'-triphosphate <-> Triphosphate + 6-Pyruvoyltetrahydropterin  (cytosol)
   Genes: KR49_RS06590

4. chorismate:L-glutamine aminotransferase, EC 2.6.1.85
   L-Glutamine + Chorismate <-> L-Glutamate + ADC  (cytosol)
   Genes: KR49_RS07100 or KR49_RS07100 or KR49_RS07735

5. 7,8-dihydropteroate:L-glutamate ligase (ADP-forming), EC 6.3.2.12, 6.3.2.17
   ATP + L-Glutamate + Dihydropteroate -> ADP + Phosphate + H+ + Dihydrofolate  (cytosol)
   Genes: KR49_RS12595

6. Tetrahydrofolate:L-glutamate gamma-ligase (ADP-forming), EC 6.3.2.17
   ATP + L-Glutamate + Tetrahydrofolate -> ADP + Phosphate + H+ + THF-L-glutamate  (cytosol)
   Genes: KR49_RS12595

7. 4-amino-4-deoxychorismate pyruvate-lyase, EC 4.1.3.38
   ADC -> Pyruvate + H+ + ABEE  (cytosol)
   Genes: KR49_RS07740

8. 2-amino-4-hydroxy-6-hydroxymethyl-7,8-dihydropteridine-diphosphate:4-aminobenzoate 2-amino-4-hydroxydihydropteridine-6-methenyltransferase, EC 2.5.1.15
   ABEE + 2-Amino-4-hydroxy-6-hydroxymethyl-7-8-dihydropteridinediphosphate -> PPi + H+ + Dihydropteroate  (cytosol)
   Genes: KR49_RS03800

9. 2-amino-4-hydroxy-6-hydroxymethyl-7,8-dihydropteridine:4-aminobenzoate 2-amino-4-hydroxydihydropteridine-6-methenyltransferase, EC 2.5.1.15
   ABEE + 6-hydroxymethyl dihydropterin <-> H2O + Dihydropteroate  (cytosol)
   Genes: KR49_RS03800

10. GTP 8,9-hydrolase, EC 3.5.4.16
   H2O + GTP -> Formamidopyrimidine nucleoside triphosphate  (cytosol)
   Genes: KR49_RS11810

11. formamidopyrimidine nucleoside triphosphate amidohydrolase, EC 3.5.4.16
   H2O + Formamidopyrimidine nucleoside triphosphate <-> Formate + H+ + 2,5-Diaminopyrimidine nucleoside triphosphate  (cytosol)
   Genes: KR49_RS11810

12. 2,5-Diaminopyrimidine nucleoside triphosphate mutase, EC 3.5.4.16
   2,5-Diaminopyrimidine nucleoside triphosphate <-> 2,5-Diamino-6-(5'-triphosphoryl-3',4'-trihydroxy-2'-oxopentyl)- amino-4-oxopyrimidine  (cytosol)
   Genes: KR49_RS11810

13. 2-Amino-4-hydroxy-6-(erythro-1,2,3-trihydroxypropyl) dihydropteridine triphosphate hydrolase, EC 3.5.4.16
   2,5-Diamino-6-(5'-triphosphoryl-3',4'-trihydroxy-2'-oxopentyl)- amino-4-oxopyrimidine -> H2O + 7,8-Dihydroneopterin 3'-triphosphate  (cytosol)
   Genes: KR49_RS11810

14. 2-Amino-4-hydroxy-6-(erythro-1,2,3-trihydroxypropyl) dihydropteridine triphosphate phosphohydrolase (alkaline optimum), EC 3.1.3.1
   3 H2O + 7,8-Dihydroneopterin 3'-triphosphate -> 3 Phosphate + 3 H+ + Dihydroneopterin  (cytosol)
   Genes: KR49_RS13015 and KR49_RS13470 and KR49_RS03955 and KR49_RS10920 and KR49_RS03960 and KR49_RS13080 and KR49_RS07530 and KR49_RS01435 and KR49_RS01430

15. 2-amino-4-hydroxy-6-(D-erythro-1,2,3-trihydroxypropyl)-7,8-dihydropteridine glycolaldehyde-lyase, EC 4.1.2.25
   Dihydroneopterin <-> Glycolaldehyde + 6-hydroxymethyl dihydropterin  (cytosol)
   Genes: KR49_RS00455

16. ATP:2-amino-4-hydroxy-6-hydroxymethyl-7,8-dihydropteridine 6'-pyrophosphotransferase, EC 2.7.6.3
   ATP + 6-hydroxymethyl dihydropterin <-> AMP + H+ + 2-Amino-4-hydroxy-6-hydroxymethyl-7-8-dihydropteridinediphosphate  (cytosol)
   Genes: KR49_RS09230